Streptomycin biosynthesis - Enterococcus faecium ATCC 8459 = NRRL B-2354
KEGG pathway efm00521
Organism: Enterococcus faecium ATCC 8459 = NRRL B-2354 (Prokaryotes > Bacteria > Bacilli > Enterococcus)
Genes are placed on KEGG's reference pathway by orthology. The organism may not use every step.
Class: Metabolism > Biosynthesis of other secondary metabolites

Streptomycin is an aminocyclitol-aminoglycoside antibiotic produced by Streptomyces griseus. Streptomycin consists of aminocyclitol (streptidine), 6-deoxyhexose (streptose), and N-methyl-L-glucosamine moieties, which are formed by independent biosynthetic pathways. All of the moieties are derived from D-glucose. The streptidine moiety is synthesized via myo-inositol, which is then oxidized at C-1 and transaminated to give scyllo-inosamine. After phosphorylation, the compound is transamidinated by arginine. The same procedure is repeated at the C-3 position. The streptose moiety is made from D-glucose via a dTDP-glucose pathway. The exact biosynthetic route for the N-methyl-L-glucosamine moiety is unknown, though the biosynthetic gene cluster have been proposed.

dTDP-L-Rha biosynthesis, Glc-1P => dTDP-L-Rha (module M00793, complete in this genome)
Step 1: D-Glucose 1-phosphate => dTDP-glucose. dTTP + D-Glucose 1-phosphate <=> Diphosphate + dTDP-glucose (R02328, EC 2.7.7.24). Catalysed by glucose-1-phosphate thymidylyltransferase: M7W_1387.
Step 2: dTDP-glucose => dTDP-4-oxo-6-deoxy-D-glucose. dTDP-glucose <=> dTDP-4-oxo-6-deoxy-D-glucose + H2O (R06513, EC 4.2.1.46). Catalysed by dTDP-glucose 4,6-dehydratase: M7W_1389.
Step 3: dTDP-4-oxo-6-deoxy-D-glucose <=> dTDP-4-dehydro-beta-L-rhamnose (R06514, EC 5.1.3.13). Catalysed by dTDP-4-dehydrorhamnose 3,5-epimerase: M7W_1388.
Step 4: dTDP-4-dehydro-beta-L-rhamnose => dTDP-L-rhamnose. dTDP-L-rhamnose + NADP+ <=> dTDP-4-dehydro-beta-L-rhamnose + NADPH + H+ (R02777, EC 1.1.1.133). Catalysed by dTDP-4-dehydrorhamnose reductase: M7W_1390.

Further reactions
- D-Glucose 1-phosphate <=> D-Glucose 6-phosphate (R08639, EC 5.4.2.2). Catalysed by phosphoglucomutase: M7W_1009.
- 1D-myo-Inositol 3-phosphate => myo-Inositol. 1D-myo-Inositol 3-phosphate + H2O <=> myo-Inositol + Orthophosphate (R01187, EC 3.1.3.25). Catalysed by myo-inositol-1(or 4)-monophosphatase: M7W_1728.
- D-Glucose => D-Glucose 6-phosphate. ATP + D-Glucose <=> ADP + D-Glucose 6-phosphate (R00299, EC 2.7.1.2). Catalysed by glucokinase: M7W_1168.

Modules complete in this genome
- dTDP-L-Rha biosynthesis, Glc-1P => dTDP-L-Rha (M00793)
